One subsystem of AGORA2 Enterococcus faecalis B1623, a genome-scale metabolic model of Enterococcus faecalis B1623, version 2.01: 4 reactions and 4 genes.

1. Alanyl Aminopeptidase (Cys-Gly), EC 3.4.11.1, 3.4.11.2, 3.4.11.23, 3.4.13.-, 3.4.13.18
   L-cysteinylglycine + H2O => L-cysteine + Glycine  (cytosol)
   Genes: S9C_RS16905 or S9C_RS10935

2. Gamma-Glutamylcysteine Synthetase, EC 6.3.2.2
   ATP + L-cysteine + L-glutamate => ADP + gamma-L-Glutamyl-L-cysteine + H+ + phosphate  (cytosol)
   Genes: S9C_RS05385

3. Glutathione Synthetase, EC 6.3.2.3
   ATP + gamma-L-Glutamyl-L-cysteine + Glycine => ADP + Reduced glutathione + H+ + phosphate  (cytosol)
   Genes: S9C_RS05385

4. glutathione disulfide reductase, EC 1.8.1.7
   2 Reduced glutathione + NADP+ <=> Oxidized glutathione + H+ + NADPH  (cytosol)
   Genes: S9C_RS06190

Genes: S9C_RS16905, S9C_RS10935, S9C_RS05385, S9C_RS06190

Subsystem: Glutathione metabolism